SRR9206305.asm1 (Gibbons-Lab/2021_microbiome_course_data): Other Amino Acid Metabolism
Organism: an organism or community that the file does not name
3 reactions and 2 genes.
The model file names no subsystems; reactions are grouped by the subsystem or pathway that their identifiers have in BiGG, VMH, KEGG or MetaCyc, so a group may be only a fragment of its pathway.

1. Amidase, EC 3.5.1.4
   Acetamide + H2O → Acetate + Ammonium  (cytosol)
   Genes: k141_79_48
   Rhea 45048, 45049; KEGG R00321; MetaNetX MNXR95815

2. Choline dehydrogenase, EC 1.1.1.1
   Choline + Nicotinamide adenine dinucleotide → Betaine aldehyde + H+ + Nicotinamide adenine dinucleotide - reduced  (cytosol)
   Genes: k141_248_68
   Rhea 33051, 33052; KEGG R08557; MetaNetX MNXR96697

3. NH4OH dissociation
   H+ + Ammonium hydroxide ⇌ H2O + Ammonium  (cytosol)
   MetaNetX MNXR101949

Genes: k141_79_48, k141_248_68